Pathway: Mismatch repair - Acinetobacter sp. LUNF3
KEGG pathway acif03430
Organism: Acinetobacter sp. LUNF3 (Prokaryotes > Bacteria > other Gammaproteobacteria > Acinetobacter)
Genes are placed on KEGG's reference pathway by orthology. The organism may not use every step.
Only part of this genome's gene assignments is listed here.
Class: Genetic Information Processing > Replication and repair

DNA mismatch repair (MMR) is a highly conserved biological pathway that plays a key role in maintaining genomic stability. MMR corrects DNA mismatches generated during DNA replication, thereby preventing mutations from becoming permanent in dividing cells. MMR also suppresses homologous recombination and was recently shown to play a role in DNA damage signaling. Defects in MMR are associated with genome-wide instability, predisposition to certain types of cancer including HNPCC, resistance to certain chemotherapeutic agents, and abnormalities in meiosis and sterility in mammalian systems. The Escherichia coli MMR pathway has been extensively studied and is well characterized. In E. coli, the mismatch-activated MutS-MutL-ATP complex licenses MutH to incise the nearest unmethylated GATC sequence. UvrD and an exonuclease generate a gap. This gap is filled by pol III and DNA ligase. The GATC sites are then methylated by Dam. Several human MMR proteins have been identified based on their homology to E. coli MMR proteins. These include human homologs of MutS and MutL. Although E. coli MutS and MutL proteins are homodimers, human MutS and MutL homologs are heterodimers. The role of hemimethylated dGATC sites as a signal for strand discrimination is not conserved from E. coli to human. Human MMR is presumed to be nick-directed in vivo, and is thought to discriminate daughter and template strands using a strand-specific nick.

Genes:
ligA (MN200_12710): DNA ligase (NAD+) [K01972; EC 6.5.1.2]
dnaE (MN200_10240): DNA polymerase III subunit alpha [K02337; EC 2.7.7.7]
dnaN (MN200_00010): DNA polymerase III subunit beta [K02338; EC 2.7.7.7]
dnaX (MN200_07545): DNA polymerase III subunit gamma/tau [K02343; EC 2.7.7.7]
ssb (MN200_15030): single-strand DNA-binding protein [K03111]
ssb (MN200_15185): single-strand DNA-binding protein [K03111]
mutS (MN200_10265): DNA mismatch repair protein MutS [K03555]
mutL (MN200_07225): DNA mismatch repair protein MutL [K03572]
xseA (MN200_16400): exodeoxyribonuclease VII large subunit [K03601; EC 3.1.11.6]
MN200_02480: ATP-dependent helicase [K03657; EC 5.6.2.4]
recJ (MN200_15355): single-stranded-DNA-specific exonuclease [K07462; EC 3.1.-.-]
dnaQ (MN200_05770): ribonuclease HI / DNA polymerase III subunit epsilon [K14159; EC 3.1.26.4, 2.7.7.7]
